A KEGG organism pathway
Organism: Bradyrhizobium roseum (Prokaryotes > Bacteria > Alphaproteobacteria > Bradyrhizobium)
Derived from the reference map by orthology, which does not show that the pathway is active here.
Only part of this genome's gene assignments is listed here. (part 6 of 8)

## Further reactions
* Mandelonitrile <=> Prunasin. Prunasin + H2O <=> Mandelonitrile + D-Glucose (R02558, EC 3.2.1.21). Catalysed by beta-glucosidase: QUH67_03675, QUH67_24435.
* Prunasin <=> Amygdalin. Prunasin + D-Glucose <=> Amygdalin + H2O (R02985, EC 3.2.1.21). Catalysed by beta-glucosidase: QUH67_03675, QUH67_24435.
* Quercetin <=> Isoquercitrin. Isoquercitrin + H2O <=> Quercetin + beta-D-Glucose (R13065, EC 3.2.1.21). Catalysed by beta-glucosidase: QUH67_03675, QUH67_24435.
* 4-Coumaryl alcohol <=> p-Hydroxyphenyl lignin (R04007, EC 1.11.1.21). Catalysed by catalase-peroxidase: katG.
* Coniferyl alcohol <=> Guaiacyl lignin (R02596, EC 1.11.1.21). Catalysed by catalase-peroxidase: katG.
* Sinapyl alcohol <=> Syringyl lignin (R03919, EC 1.11.1.21). Catalysed by catalase-peroxidase: katG.
* Itaconate <=> Itaconyl-CoA. ATP + Itaconate + CoA <=> ADP + Orthophosphate + Itaconyl-CoA (R02404, EC 6.2.1.5). Catalysed by succinyl-CoA synthetase alpha subunit: sucD; succinyl-CoA synthetase beta subunit: sucC.
* Itaconate <=> Itaconyl-CoA. Succinyl-CoA + Itaconate <=> Succinate + Itaconyl-CoA (R02407, EC 2.8.3.-). Catalysed by itaconate CoA-transferase: QUH67_07055.
* GTP <=> GMP. GTP + H2O <=> GMP + Diphosphate (R00426, EC 3.6.1.9). Catalysed by nucleoside triphosphate diphosphatase: mazG.
* GTP <=> Guanosine 3'-diphosphate 5'-triphosphate. ATP + GTP <=> AMP + Guanosine 3'-diphosphate 5'-triphosphate (R00429, EC 2.7.6.5). Catalysed by GTP diphosphokinase / guanosine-3',5'-bis(diphosphate) 3'-diphosphatase: QUH67_15385.
* Guanosine 3'-diphosphate 5'-triphosphate <=> Guanosine 3',5'-bis(diphosphate). Guanosine 3'-diphosphate 5'-triphosphate + H2O <=> Guanosine 3',5'-bis(diphosphate) + Orthophosphate (R03409, EC 3.6.1.11, 3.6.1.40). Catalysed by exopolyphosphatase / guanosine-5'-triphosphate,3'-diphosphate pyrophosphatase: ppx (QUH67_19920), QUH67_20650.
* Guanosine 3',5'-bis(diphosphate) <=> GDP. Guanosine 3',5'-bis(diphosphate) + H2O <=> GDP + Diphosphate (R00336, EC 3.1.7.2). Catalysed by GTP diphosphokinase / guanosine-3',5'-bis(diphosphate) 3'-diphosphatase: QUH67_15385.
* GDP <=> GTP. GTP + Pyruvate <=> GDP + Phosphoenolpyruvate (R00430, EC 2.7.1.40). Catalysed by pyruvate kinase: pyk.
* GTP <=> 3',5'-Cyclic GMP. GTP <=> 3',5'-Cyclic GMP + Diphosphate (R00434, EC 4.6.1.1). Catalysed by adenylate cyclase: QUH67_06995, QUH67_09215, QUH67_09495, QUH67_15495, QUH67_20250, QUH67_23585, QUH67_24150, QUH67_28020, QUH67_32150.
* Guanine <=> GMP. GMP + Diphosphate <=> Guanine + 5-Phospho-alpha-D-ribose 1-diphosphate (R01229, EC 2.4.2.22). Catalysed by xanthine phosphoribosyltransferase: gpt (QUH67_23975).
* Xanthine <=> Xanthosine 5'-phosphate. Xanthosine 5'-phosphate + Diphosphate <=> Xanthine + 5-Phospho-alpha-D-ribose 1-diphosphate (R02142, EC 2.4.2.22). Catalysed by xanthine phosphoribosyltransferase: gpt.
* Xanthosine 5'-phosphate <=> Xanthosine. Xanthosine 5'-phosphate + H2O <=> Xanthosine + Orthophosphate (R02719, EC 3.1.3.5). Catalysed by 5'-nucleotidase: QUH67_09550; 5'/3'-nucleotidase: surE.
* dGTP <=> dGMP. dGTP + H2O <=> dGMP + Diphosphate (R01855, EC 3.6.1.-). Catalysed by XTP/dITP diphosphohydrolase: rdgB (QUH67_00840).
* dGTP <=> Deoxyguanosine. dGTP + H2O <=> Deoxyguanosine + Triphosphate (R01856, EC 3.1.5.1). Catalysed by dGTPase: QUH67_17075.
* Deoxyguanosine <=> dGMP. dGMP + H2O <=> Deoxyguanosine + Orthophosphate (R01968, EC 3.1.3.5, 3.1.3.89). Catalysed by 5'-nucleotidase: QUH67_09550; 5'/3'-nucleotidase: surE; 5'-nucleotidase: QUH67_08970.
* Tetrahydrofolate <=> 10-Formyltetrahydrofolate. 10-Formyltetrahydrofolate + H2O <=> Formate + Tetrahydrofolate (R00944, EC 3.5.1.10). Catalysed by formyltetrahydrofolate deformylase: purU (QUH67_25720).
* Tetrahydrofolate <=> 5,10-Methenyltetrahydrofolate. 5'-Phosphoribosylglycinamide + 5,10-Methenyltetrahydrofolate + H2O <=> 5'-Phosphoribosyl-N-formylglycinamide + Tetrahydrofolate (R04326, EC 2.1.2.2). Catalysed by phosphoribosylglycinamide formyltransferase 1: purN.
* L-Methionine <=> Methanethiol. O-Acetyl-L-homoserine + Methanethiol <=> L-Methionine + Acetate (R00651, EC 2.5.1.49). Catalysed by O-acetylhomoserine (thiol)-lyase: QUH67_15855, QUH67_26955.
* Thiosulfate <=> Sulfite. Thiosulfate + Cyanide ion <=> Sulfite + Thiocyanate (R01931, EC 2.8.1.1). Catalysed by thiosulfate/3-mercaptopyruvate sulfurtransferase: sseA, QUH67_24635, QUH67_33980, QUH67_34535.
* Adenosine <=> Adenine. Adenosine + Orthophosphate <=> Adenine + alpha-D-Ribose 1-phosphate (R01561, EC 2.4.2.1). Catalysed by purine-nucleoside/S-methyl-5'-thioadenosine phosphorylase / adenosine deaminase: pgeF.
* AMP <=> Adenine. AMP + Diphosphate <=> Adenine + 5-Phospho-alpha-D-ribose 1-diphosphate (R00190, EC 2.4.2.7). Catalysed by adenine phosphoribosyltransferase: QUH67_08700.
* ATP <=> AMP. ATP + H2O <=> AMP + Diphosphate (R00087, EC 3.6.1.9). Catalysed by nucleoside triphosphate diphosphatase: mazG.
* ATP <=> 3',5'-Cyclic AMP. ATP <=> 3',5'-Cyclic AMP + Diphosphate (R00089, EC 4.6.1.1). Catalysed by adenylate cyclase: QUH67_06995, QUH67_09215, QUH67_09495, QUH67_15495, QUH67_20250, QUH67_23585, QUH67_24150, QUH67_28020, QUH67_32150.
* 3',5'-Cyclic AMP <=> AMP. 3',5'-Cyclic AMP + H2O <=> AMP (R00191, EC 3.1.4.53). Catalysed by 3',5'-cyclic-AMP phosphodiesterase: QUH67_11450, QUH67_34705.
* dATP <=> dADP. dATP + Pyruvate <=> dADP + Phosphoenolpyruvate (R01138, EC 2.7.1.40). Catalysed by pyruvate kinase: pyk.
* dADP <=> dAMP. ATP + dAMP <=> ADP + dADP (R01547, EC 2.7.4.3). Catalysed by adenylate kinase: QUH67_14080.
* dAMP <=> Deoxyadenosine. dAMP + H2O <=> Deoxyadenosine + Orthophosphate (R02088, EC 3.1.3.5, 3.1.3.89). Catalysed by 5'-nucleotidase: QUH67_09550; 5'/3'-nucleotidase: surE; 5'-nucleotidase: QUH67_08970.
* L-Methionine <=> Methanethiol. L-Methionine + H2O <=> Methanethiol + Ammonia + 2-Oxobutanoate (R00654, EC 4.4.1.11). Catalysed by methionine-gamma-lyase: QUH67_13260.
* Cob(II)yrinate a,c diamide <=> Cob(I)yrinate a,c diamide. 2 Cob(II)yrinate a,c diamide + Reduced FMN <=> 2 Cob(I)yrinate a,c diamide + FMN + 2 H+ (R05218, EC 1.16.8.-). Catalysed by cob(II)yrinic acid a,c-diamide reductase: QUH67_22435.
* Cob(I)yrinate a,c diamide <=> Adenosyl cobyrinate a,c diamide. Cob(I)yrinate a,c diamide + ATP <=> Adenosyl cobyrinate a,c diamide + Triphosphate (R05220, EC 2.5.1.17). Catalysed by cob(I)alamin adenosyltransferase: QUH67_31495; cob(I)alamin adenosyltransferase: cobO.
* Phytyl diphosphate <=> Geranylgeranyl diphosphate. Geranylgeranyl diphosphate + 3 H+ + 3 NADPH <=> Phytyl diphosphate + 3 NADP+ (R02063, EC 1.3.1.83). Catalysed by geranylgeranyl diphosphate/geranylgeranyl-bacteriochlorophyllide a reductase: QUH67_09890.
* 1-(5'-Phosphoribosyl)-5-amino-4-imidazolecarboxamide <=> 5-Amino-4-imidazolecarboxyamide. 1-(5'-Phosphoribosyl)-5-amino-4-imidazolecarboxamide + Diphosphate <=> 5-Amino-4-imidazolecarboxyamide + 5-Phospho-alpha-D-ribose 1-diphosphate (R04378, EC 2.4.2.7). Catalysed by adenine phosphoribosyltransferase: QUH67_08700.
* Chloroxanthin <=> 3,4-Dihydrospheroidene. Chloroxanthin + S-Adenosyl-L-methionine <=> 3,4-Dihydrospheroidene + S-Adenosyl-L-homocysteine (R07533, EC 2.1.1.210). Catalysed by demethylspheroidene O-methyltransferase: QUH67_09825.
* Chloroxanthin <=> Demethylspheroidene (R07534, EC 1.3.99.27). Catalysed by 1-hydroxycarotenoid 3,4-desaturase: crtI.
* Demethylspheroidene <=> Spheroidene. Demethylspheroidene + S-Adenosyl-L-methionine <=> Spheroidene + S-Adenosyl-L-homocysteine (R07535, EC 2.1.1.210). Catalysed by demethylspheroidene O-methyltransferase: QUH67_09825.
* Dimethylallyl diphosphate <=> tRNA containing 6-isopentenyladenosine. Dimethylallyl diphosphate + tRNA adenine <=> Diphosphate + tRNA containing 6-isopentenyladenosine (R01122, EC 2.5.1.75). Catalysed by tRNA dimethylallyltransferase: miaA (QUH67_27860).
* D-Fructose 1-phosphate <=> Glycerone phosphate. D-Fructose 1-phosphate <=> Glycerone phosphate + D-Glyceraldehyde (R02568, EC 4.1.2.13). Catalysed by fructose-bisphosphate aldolase, class I: QUH67_05240; fructose-bisphosphate aldolase, class II: fba.
* D-Mannose <=> D-Mannose 6-phosphate. Protein N(pi)-phospho-L-histidine + D-Mannose <=> Protein histidine + D-Mannose 6-phosphate (R02630, EC 2.7.1.191). Catalysed by mannose PTS system EIIA component: QUH67_32725.
* alpha-D-Glucose <=> beta-D-Glucose (R01602, EC 5.1.3.3). Catalysed by aldose 1-epimerase: QUH67_12905.
* CTP <=> CMP. CTP + H2O <=> CMP + Diphosphate (R00515, EC 3.6.1.9, 3.6.1.-). Catalysed by nucleoside triphosphate diphosphatase: mazG; nucleoside triphosphate pyrophosphatase: QUH67_01150, QUH67_03960.
* CMP <=> Cytidine. CMP + H2O <=> Cytidine + Orthophosphate (R00511, EC 3.1.3.5). Catalysed by 5'-nucleotidase: QUH67_09550; 5'/3'-nucleotidase: surE.
* Cytidine <=> Uridine. Cytidine + H2O <=> Uridine + Ammonia (R01878, EC 3.5.4.5). Catalysed by cytidine deaminase: QUH67_05335.
* Uracil <=> Cytosine. Cytosine + H2O <=> Uracil + Ammonia (R00974, EC 3.5.4.1). Catalysed by cytosine/creatinine deaminase: QUH67_27025.
* CDP <=> CMP. ATP + CMP <=> ADP + CDP (R00512, EC 2.7.4.25). Catalysed by CMP/dCMP kinase: cmk (QUH67_00490).
* dCTP <=> dUTP. dCTP + H2O <=> dUTP + Ammonia (R02325, EC 3.5.4.13). Catalysed by dCTP deaminase: QUH67_33490.
* dUDP <=> dUMP. ATP + dUMP <=> ADP + dUDP (R02098, EC 2.7.4.9). Catalysed by dTMP kinase: tmk.
* D-Lysine <=> 6-Amino-2-oxohexanoate. D-Lysine + 2-Oxo acid <=> 6-Amino-2-oxohexanoate + D-Amino acid (R02851, EC 2.6.1.21). Catalysed by D-alanine transaminase: QUH67_30485.
* Cadaverine <=> 5-Aminopentanal. Cadaverine + H2O + Oxygen <=> 5-Aminopentanal + Ammonia + Hydrogen peroxide (R06740, EC 1.4.3.21). Catalysed by primary-amine oxidase: QUH67_29100.
* L-Serine <=> L-Cysteine. L-Serine + Hydrogen sulfide <=> L-Cysteine + H2O (R00891, EC 4.2.1.22). Catalysed by cystathionine beta-synthase: QUH67_22280.
* L-Serine <=> 5,10-Methylenetetrahydromethanopterin. L-Serine + 5,6,7,8-Tetrahydromethanopterin <=> 5,10-Methylenetetrahydromethanopterin + Glycine + H2O (R09099, EC 2.1.2.1). Catalysed by glycine hydroxymethyltransferase: glyA.
* D-Glycerate <=> 2-Hydroxy-3-oxopropanoate. D-Glycerate + NAD+ <=> 2-Hydroxy-3-oxopropanoate + NADH + H+ (R01745, EC 1.1.1.60). Catalysed by 2-hydroxy-3-oxopropionate reductase: QUH67_12730.
* D-Glycerate <=> 2-Hydroxy-3-oxopropanoate. D-Glycerate + NADP+ <=> 2-Hydroxy-3-oxopropanoate + NADPH + H+ (R01747, EC 1.1.1.60). Catalysed by 2-hydroxy-3-oxopropionate reductase: QUH67_12730.
* N-Acetyl-D-glucosamine <=> N-Acetyl-alpha-D-glucosamine 1-phosphate. N-Acetyl-D-glucosamine + ATP <=> N-Acetyl-alpha-D-glucosamine 1-phosphate + ADP (R08968, EC 2.7.1.162, 2.7.1.-). Catalysed by N-acetylmuramate 1-kinase: tsaE.
* Chitobiose <=> N-Acetyl-D-glucosamine. Chitobiose + H2O <=> 2 N-Acetyl-D-glucosamine (R00022, EC 3.2.1.52). Catalysed by beta-N-acetylhexosaminidase: QUH67_11235.
* Uroporphyrinogen I <=> Coproporphyrinogen I. Uroporphyrinogen I <=> Coproporphyrinogen I + 4 CO2 (R04972, EC 4.1.1.37). Catalysed by uroporphyrinogen decarboxylase: hemE.
* Protoporphyrin <=> Magnesium protoporphyrin. ATP + Protoporphyrin + Magnesium cation + H2O <=> ADP + Orthophosphate + Magnesium protoporphyrin + 2 H+ (R03877, EC 6.6.1.1). Catalysed by magnesium chelatase subunit H: QUH67_09945; magnesium chelatase subunit D: QUH67_09775; magnesium chelatase subunit I: bchI (QUH67_09770).
* Magnesium protoporphyrin <=> Magnesium protoporphyrin monomethyl ester. S-Adenosyl-L-methionine + Magnesium protoporphyrin <=> S-Adenosyl-L-homocysteine + Magnesium protoporphyrin monomethyl ester (R04237, EC 2.1.1.11). Catalysed by magnesium-protoporphyrin O-methyltransferase: bchM (QUH67_09955).
* Links NADPH + Magnesium protoporphyrin monomethyl ester and NADP+ + Divinylprotochlorophyllide. Magnesium protoporphyrin monomethyl ester + 3 NADPH + 3 H+ + 3 Oxygen <=> Divinylprotochlorophyllide + 3 NADP+ + 5 H2O (R10068, EC 1.14.13.81). Catalysed by magnesium-protoporphyrin IX monomethyl ester (oxidative) cyclase: acsF (QUH67_09985).
* Chlorophyllide <=> Chlorophyll a. Chlorophyllide + Phytyl diphosphate <=> Chlorophyll a + Diphosphate (R06284, EC 2.5.1.62). Catalysed by chlorophyll/bacteriochlorophyll a synthase: chlG (QUH67_09880).
* Protochlorophyllide <=> Chlorophyllide. Chlorophyllide + Oxidized ferredoxin + 2 ADP + 2 Orthophosphate <=> Protochlorophyllide + Reduced ferredoxin + 2 ATP + 2 H2O (R06282, EC 1.3.7.7). Catalysed by light-independent protochlorophyllide reductase subunit L: bchL (QUH67_09950); light-independent protochlorophyllide reductase subunit N: QUH67_09935; light-independent protochlorophyllide reductase subunit B: bchB (QUH67_09940).
* Divinylprotochlorophyllide <=> Protochlorophyllide. Divinylprotochlorophyllide + NADPH + H+ <=> Protochlorophyllide + NADP+ (R06896, EC 1.3.1.75). Catalysed by divinyl chlorophyllide a 8-vinyl-reductase: QUH67_14450.
* Heme <=> Heme O. Heme + H2O + trans,trans-Farnesyl diphosphate <=> Heme O + Diphosphate (R07411, EC 2.5.1.141). Catalysed by heme o synthase: QUH67_03495.
* Heme O <=> Heme A. Heme O + H2O + 2 Acceptor <=> Heme A + 2 Reduced acceptor (R07412, EC 1.17.99.9). Catalysed by heme a synthase: QUH67_15820.
* Heme <=> Biliverdin. Heme + 6 Reduced ferredoxin + 3 Oxygen + 6 H+ <=> Biliverdin + Fe2+ + CO + 6 Oxidized ferredoxin + 3 H2O (R11579, EC 1.14.15.20). Catalysed by heme oxygenase (biliverdin-producing, ferredoxin): QUH67_09920.
* Hydroxyproline <=> L-1-Pyrroline-3-hydroxy-5-carboxylate. Hydroxyproline + NAD+ <=> L-1-Pyrroline-3-hydroxy-5-carboxylate + NADH + H+ (R03291, EC 1.5.1.2). Catalysed by pyrroline-5-carboxylate reductase: proC.
* Hydroxyproline <=> L-1-Pyrroline-3-hydroxy-5-carboxylate. Hydroxyproline + NADP+ <=> L-1-Pyrroline-3-hydroxy-5-carboxylate + NADPH + H+ (R03293, EC 1.5.1.2). Catalysed by pyrroline-5-carboxylate reductase: proC.
* alpha-D-Ribose 1-phosphate <=> D-Ribose 5-phosphate (R01057, EC 5.4.2.2). Catalysed by phosphoglucomutase: pgm; phosphomannomutase / phosphoglucomutase: QUH67_32565.
* UMP <=> UTP. UTP + H2O <=> UMP + Diphosphate (R00662, EC 3.6.1.9, 3.6.1.-). Catalysed by nucleoside triphosphate diphosphatase: mazG; nucleoside triphosphate pyrophosphatase: QUH67_01150, QUH67_03960.
* UMP <=> Uridine. UMP + H2O <=> Uridine + Orthophosphate (R00963, EC 3.1.3.5). Catalysed by 5'-nucleotidase: QUH67_09550; 5'/3'-nucleotidase: surE.
* UMP <=> Uracil. UMP + Diphosphate <=> Uracil + 5-Phospho-alpha-D-ribose 1-diphosphate (R00966, EC 2.4.2.9). Catalysed by uracil phosphoribosyltransferase: upp (QUH67_13350).
* Thiamin diphosphate <=> Thiamin triphosphate. Thiamin diphosphate + ADP <=> Thiamin triphosphate + AMP (R11319, EC 2.7.4.3). Catalysed by adenylate kinase: QUH67_14080.
* Menaquinone <=> Menaquinol. Menaquinone + H+ + NADH <=> Menaquinol + NAD+ (R02964, EC 1.6.5.2). Catalysed by NAD(P)H dehydrogenase (quinone): wrbA (QUH67_30430).
* 4-Hydroxybenzoate <=> 3,4-Dihydroxybenzoate. 4-Hydroxybenzoate + Oxygen + NADPH + H+ <=> 3,4-Dihydroxybenzoate + NADP+ + H2O (R01298, EC 1.14.13.2). Catalysed by p-hydroxybenzoate 3-monooxygenase: pobA (QUH67_04200).
* 2-Polyprenyl-6-methoxyphenol <=> 2-Polyprenyl-6-methoxy-1,4-benzoquinone. 2-Polyprenyl-6-methoxyphenol + Oxygen <=> 2-Polyprenyl-6-methoxy-1,4-benzoquinone + H2O (R08773, EC 1.14.13.-). Catalysed by 2-octaprenyl-6-methoxyphenol hydroxylase: QUH67_00990.
* 2-Polyprenyl-6-methoxy-1,4-benzoquinone <=> 2-Polyprenyl-3-methyl-6-methoxy-1,4-benzoquinone. 2-Polyprenyl-6-methoxy-1,4-benzoquinone + S-Adenosyl-L-methionine <=> 2-Polyprenyl-3-methyl-6-methoxy-1,4-benzoquinone + S-Adenosyl-L-homocysteine (R08774). Catalysed by demethylmenaquinone methyltransferase / 2-methoxy-6-polyprenyl-1,4-benzoquinol methylase: ubiE.
* Links Ubiquinol and Ubiquinone. 2 Ubiquinol + Oxygen + 4 H+ <=> 2 Ubiquinone + 2 H2O + 4 H+ (R11325, EC 7.1.1.7). Catalysed by cytochrome bd ubiquinol oxidase subunit I: QUH67_33845; cytochrome bd ubiquinol oxidase subunit II: cydB (QUH67_33850).
* meso-2,6-Diaminoheptanedioate <=> UDP-N-acetylmuramoyl-L-alanyl-gamma-D-glutamyl-meso-2,6-diaminopimelate. ATP + UDP-N-acetylmuramoyl-L-alanyl-D-glutamate + meso-2,6-Diaminoheptanedioate <=> ADP + Orthophosphate + UDP-N-acetylmuramoyl-L-alanyl-gamma-D-glutamyl-meso-2,6-diaminopimelate (R02788, EC 6.3.2.13). Catalysed by UDP-N-acetylmuramoyl-L-alanyl-D-glutamate--2,6-diaminopimelate ligase: QUH67_28315.
* UDP-N-acetylmuramoyl-L-alanyl-gamma-D-glutamyl-meso-2,6-diaminopimelate <=> UDP-N-acetylmuramoyl-L-alanyl-D-glutamyl-6-carboxy-L-lysyl-D-alanyl-D-alanine. ATP + UDP-N-acetylmuramoyl-L-alanyl-gamma-D-glutamyl-meso-2,6-diaminopimelate + D-Alanyl-D-alanine <=> ADP + Orthophosphate + UDP-N-acetylmuramoyl-L-alanyl-D-glutamyl-6-carboxy-L-lysyl-D-alanyl-D-alanine (R04617, EC 6.3.2.10). Catalysed by UDP-N-acetylmuramoyl-tripeptide--D-alanyl-D-alanine ligase: murF (QUH67_28310).
* UDP-N-acetylmuramoyl-L-alanyl-D-glutamyl-6-carboxy-L-lysyl-D-alanyl-D-alanine <=> Undecaprenyl-diphospho-N-acetylmuramoyl-L-alanyl-D-glutamyl-meso-2,6-diaminopimeloyl-D-alanyl-D-alanine. UDP-N-acetylmuramoyl-L-alanyl-D-glutamyl-6-carboxy-L-lysyl-D-alanyl-D-alanine + di-trans,poly-cis-Undecaprenyl phosphate <=> UMP + Undecaprenyl-diphospho-N-acetylmuramoyl-L-alanyl-D-glutamyl-meso-2,6-diaminopimeloyl-D-alanyl-D-alanine (R05630, EC 2.7.8.13). Catalysed by phospho-N-acetylmuramoyl-pentapeptide-transferase: mraY (QUH67_28305).
* Undecaprenyl-diphospho-N-acetylmuramoyl-L-alanyl-D-glutamyl-meso-2,6-diaminopimeloyl-D-alanyl-D-alanine <=> Undecaprenyl-diphospho-N-acetylmuramoyl-(N-acetylglucosamine)-L-alanyl-D-glutamyl-meso-2,6-diaminopimeloyl-D-alanyl-D-alanine. Undecaprenyl-diphospho-N-acetylmuramoyl-L-alanyl-D-glutamyl-meso-2,6-diaminopimeloyl-D-alanyl-D-alanine + UDP-N-acetyl-alpha-D-glucosamine <=> Undecaprenyl-diphospho-N-acetylmuramoyl-(N-acetylglucosamine)-L-alanyl-D-glutamyl-meso-2,6-diaminopimeloyl-D-alanyl-D-alanine + UDP (R05032, EC 2.4.1.227). Catalysed by UDP-N-acetylglucosamine--N-acetylmuramyl-(pentapeptide) pyrophosphoryl-undecaprenol N-acetylglucosamine transferase: murG (QUH67_28280).
* UDP-glucose <=> D-Glucose 1-phosphate. UDP-glucose + H2O <=> UMP + D-Glucose 1-phosphate (R00287, EC 3.6.1.9). Catalysed by nucleoside triphosphate diphosphatase: mazG.
* Sucrose <=> D-Glucose + D-Fructose. Sucrose + H2O <=> D-Fructose + D-Glucose (R00801, EC 3.2.1.20). Catalysed by alpha-glucosidase: QUH67_11050.
* alpha,alpha'-Trehalose 6-phosphate <=> alpha,alpha-Trehalose. alpha,alpha'-Trehalose 6-phosphate + H2O <=> alpha,alpha-Trehalose + Orthophosphate (R02778, EC 3.1.3.12). Catalysed by trehalose 6-phosphate phosphatase: otsB (QUH67_02525).
* Cellobiose <=> D-Glucose. Cellobiose + H2O <=> 2 D-Glucose (R00306, EC 3.2.1.21). Catalysed by beta-glucosidase: QUH67_03675, QUH67_24435.
* Cellodextrin <=> Cellobiose. Cellodextrin + (n-2) H2O <=> (n-2) D-Glucose + Cellobiose (R02887, EC 3.2.1.21). Catalysed by beta-glucosidase: QUH67_03675, QUH67_24435.
* beta-D-Glucoside <=> D-Glucose. beta-D-Glucoside + H2O <=> D-Glucose + ROH (R03527, EC 3.2.1.21). Catalysed by beta-glucosidase: QUH67_03675, QUH67_24435.
* D-Glucuronolactone <=> D-Glucarate. D-Glucuronolactone + NAD+ + 2 H2O <=> D-Glucarate + NADH + H+ (R02957, EC 1.2.1.3). Catalysed by aldehyde dehydrogenase (NAD+): QUH67_06705, QUH67_26565.
* O-Succinyl-L-homoserine <=> L-Homocysteine. O-Succinyl-L-homoserine + Hydrogen sulfide <=> L-Homocysteine + Succinate (R01288, EC 2.5.1.-). Catalysed by O-succinylhomoserine sulfhydrylase: QUH67_33495.
* Indole-3-acetaldehyde <=> Indole-3-acetate. Indole-3-acetaldehyde + NAD+ + H2O <=> Indole-3-acetate + NADH + H+ (R02678, EC 1.2.1.3). Catalysed by aldehyde dehydrogenase (NAD+): QUH67_06705, QUH67_26565.
* (Indol-3-yl)acetamide <=> Indole-3-acetate. (Indol-3-yl)acetamide + H2O <=> Indole-3-acetate + Ammonia (R03096, EC 3.5.1.4). Catalysed by amidase: QUH67_03145, QUH67_07030, QUH67_08135, QUH67_22215, QUH67_22365, QUH67_23270, QUH67_23310, QUH67_23625, QUH67_26245, QUH67_27335, QUH67_31970, QUH67_32370.
* (Indol-3-yl)acetamide <=> 3-Indoleacetonitrile. (Indol-3-yl)acetamide <=> 3-Indoleacetonitrile + H2O (R04020, EC 4.2.1.84). Catalysed by nitrile hydratase subunit alpha: nthA (QUH67_18160); nitrile hydratase subunit beta: nthB (QUH67_18165).
* 4-Hydroxybenzoyl-CoA <=> 4-Hydroxybenzoate. 4-Hydroxybenzoyl-CoA + H2O <=> 4-Hydroxybenzoate + CoA (R01301, EC 3.1.2.23). Catalysed by 4-hydroxybenzoyl-CoA thioesterase: QUH67_04240.
* Phenylacetyl-CoA <=> Phenylacetic acid. Phenylacetyl-CoA + H2O <=> Phenylacetic acid + CoA (R09840, EC 3.1.2.-). Catalysed by acyl-CoA thioesterase: paaI (QUH67_26275).
* 3-Oxoadipate <=> 2-Maleylacetate. 3-Oxoadipate + NAD+ <=> 2-Maleylacetate + NADH + H+ (R02988, EC 1.3.1.32). Catalysed by maleylacetate reductase: QUH67_02880.
* 3-Oxoadipate <=> 2-Maleylacetate. 3-Oxoadipate + NADP+ <=> 2-Maleylacetate + NADPH + H+ (R02989, EC 1.3.1.32). Catalysed by maleylacetate reductase: QUH67_02880.
* Formylanthranilate <=> Anthranilate. Formylanthranilate + H2O <=> Formate + Anthranilate (R00988, EC 3.5.1.9). Catalysed by arylformamidase: QUH67_26240, QUH67_27260.
* 3-Hydroxyanthranilate <=> Cinnavalininate. 2 3-Hydroxyanthranilate + 4 Oxygen <=> Cinnavalininate + 2 Superoxide + 2 Hydrogen peroxide + 2 H+ (R02670, EC 1.11.1.21, 1.11.1.6). Catalysed by catalase: QUH67_25475, QUH67_31090; catalase-peroxidase: katG.
* Nicotinate D-ribonucleotide <=> Nicotinate. Nicotinate D-ribonucleotide + Diphosphate + ADP + Orthophosphate <=> Nicotinate + 5-Phospho-alpha-D-ribose 1-diphosphate + ATP + H2O + H+ (R01724, EC 6.3.4.21). Catalysed by nicotinate phosphoribosyltransferase: pncB (QUH67_26950).
* Nicotinate <=> Nicotinamide. Nicotinamide + H2O <=> Nicotinate + Ammonia (R01268, EC 3.5.1.19). Catalysed by nicotinamidase/pyrazinamidase: pncA (QUH67_00810).
* Nicotinate D-ribonucleotide <=> Deamino-NAD+. Deamino-NAD+ + H2O <=> AMP + Nicotinate D-ribonucleotide (R03004, EC 3.6.1.22, 3.6.1.9). Catalysed by NAD+ diphosphatase: nudC (QUH67_32550); nucleoside triphosphate diphosphatase: mazG.
* Nicotinate D-ribonucleotide <=> Nicotinate D-ribonucleoside. Nicotinate D-ribonucleotide + H2O <=> Nicotinate D-ribonucleoside + Orthophosphate (R03346, EC 3.1.3.5). Catalysed by 5'-nucleotidase: QUH67_09550; 5'/3'-nucleotidase: surE.
* NAD+ <=> NADP+. ATP + NAD+ <=> ADP + NADP+ (R00104, EC 2.7.1.23). Catalysed by NAD+ kinase: QUH67_23605.
* NAD+ <=> Nicotinamide. NAD+ + Histone N6-acetyl-L-lysine + H2O <=> Nicotinamide + Histone-L-lysine + O-Acetyl-ADP-ribose + H+ (R10633, EC 2.3.1.286). Catalysed by NAD-dependent protein deacetylase/lipoamidase: QUH67_18675.
* NAD+ <=> Nicotinamide. NAD+ + Protein N6-acetyl-L-lysine + H2O <=> Nicotinamide + Protein lysine + O-Acetyl-ADP-ribose + H+ (R10634, EC 2.3.1.286). Catalysed by NAD-dependent protein deacetylase/lipoamidase: QUH67_18675.
* NAD+ <=> NADP+. NADPH + NAD+ + H+ <=> NADP+ + NADH + H+ (R13176, EC 7.1.1.1). Catalysed by proton-translocating NAD(P)+ transhydrogenase subunit alpha: QUH67_05665, QUH67_05670; proton-translocating NAD(P)+ transhydrogenase subunit beta: QUH67_05675.
* dGDP <=> dGTP. dGTP + Pyruvate <=> dGDP + Phosphoenolpyruvate (R01858, EC 2.7.1.40). Catalysed by pyruvate kinase: pyk.
* dGDP <=> dGMP. ATP + dGMP <=> ADP + dGDP (R02090, EC 2.7.4.8). Catalysed by guanylate kinase: gmk.
* dCDP <=> dCMP. ATP + dCMP <=> ADP + dCDP (R01665, EC 2.7.4.25). Catalysed by CMP/dCMP kinase: cmk.
* L-Alanine <=> D-Alanine (R00401, EC 5.1.1.1). Catalysed by alanine racemase: alr (QUH67_20215).
* Formate <=> CO2. Formate + NAD+ <=> H+ + CO2 + NADH (R00519, EC 1.17.1.9). Catalysed by formate dehydrogenase major subunit: fdhF (QUH67_07895), QUH67_12865; formate dehydrogenase iron-sulfur subunit: fdh3B (QUH67_12870); formate dehydrogenase subunit gamma: QUH67_12875; formate dehydrogenase beta subunit: QUH67_07890.
* Formyl-CoA <=> Oxalyl-CoA. Oxalyl-CoA <=> Formyl-CoA + CO2 (R01908, EC 4.1.1.8). Catalysed by oxalyl-CoA decarboxylase: oxc (QUH67_12670).
* Formyl-CoA + Oxalate <=> Oxalyl-CoA + Formate. Formyl-CoA + Oxalate <=> Formate + Oxalyl-CoA (R07290, EC 2.8.3.16). Catalysed by formyl-CoA transferase: frc (QUH67_12665).
* 4-Guanidinobutanamide <=> 4-Guanidinobutanoate. 4-Guanidinobutanamide + H2O <=> 4-Guanidinobutanoate + Ammonia (R03180, EC 3.5.1.4). Catalysed by amidase: QUH67_03145, QUH67_07030, QUH67_08135, QUH67_22215, QUH67_22365, QUH67_23270, QUH67_23310, QUH67_23625, QUH67_26245, QUH67_27335, QUH67_31970, QUH67_32370.
* D-Arginine <=> 5-Guanidino-2-oxopentanoate. D-Arginine + 2-Oxo acid <=> 5-Guanidino-2-oxopentanoate + D-Amino acid (R02924, EC 2.6.1.21). Catalysed by D-alanine transaminase: QUH67_30485.
* L-Arginine <=> Octopine. Octopine + H2O + Acceptor <=> L-Arginine + Pyruvate + Reduced acceptor (R12707). Catalysed by octopine oxidase subunit A: QUH67_22860; octopine oxidase subunit B: QUH67_22870.
* Indole <=> L-Tryptophan. L-Serine + Indole <=> L-Tryptophan + H2O (R00674, EC 4.2.1.20). Catalysed by tryptophan synthase alpha chain: trpA; tryptophan synthase beta chain: trpB.
* Pyridoxal phosphate <=> Pyridoxamine phosphate. Pyridoxamine phosphate + H2O + Oxygen <=> Pyridoxal phosphate + Ammonia + Hydrogen peroxide (R00277, EC 1.4.3.5). Catalysed by pyridoxamine 5'-phosphate oxidase: pdxH.
* Pyridoxamine phosphate <=> Pyridoxamine. ATP + Pyridoxamine <=> ADP + Pyridoxamine phosphate (R02493, EC 2.7.1.35). Catalysed by pyridoxine kinase: pdxY.
* D-Gluconic acid <=> D-Glucono-1,5-lactone. D-Glucono-1,5-lactone + H2O <=> D-Gluconic acid (R01519, EC 3.1.1.17). Catalysed by gluconolactonase: QUH67_07515, QUH67_08240, QUH67_26555, QUH67_28735.
* D-Glucono-1,5-lactone <=> D-Glucose. D-Glucose + Ubiquinone <=> D-Glucono-1,5-lactone + Ubiquinol (R06620, EC 1.1.5.2). Catalysed by quinoprotein glucose dehydrogenase: QUH67_24775.
* D-Gluconic acid <=> 6-Phospho-D-gluconate. ATP + D-Gluconic acid <=> ADP + 6-Phospho-D-gluconate (R01737, EC 2.7.1.12). Catalysed by gluconokinase: QUH67_08015.
* O-Phospho-L-serine <=> L-Cysteine. O-Phospho-L-serine + Hydrogen sulfide <=> L-Cysteine + Orthophosphate (R07274, EC 2.5.1.47). Catalysed by cysteine synthase: cysK, QUH67_18370.
* Thiamine <=> 5-(2-Hydroxyethyl)-4-methylthiazole + 4-Amino-5-hydroxymethyl-2-methylpyrimidine. Thiamine + H2O <=> 4-Amino-5-hydroxymethyl-2-methylpyrimidine + 5-(2-Hydroxyethyl)-4-methylthiazole + H+ (R02133, EC 3.5.99.2). Catalysed by thiaminase (transcriptional activator TenA): tenA (QUH67_12715).
* 4-Amino-5-aminomethyl-2-methylpyrimidine <=> 4-Amino-5-hydroxymethyl-2-methylpyrimidine. 4-Amino-5-aminomethyl-2-methylpyrimidine + H2O <=> 4-Amino-5-hydroxymethyl-2-methylpyrimidine + Ammonia (R09993, EC 3.5.99.2). Catalysed by thiaminase (transcriptional activator TenA): tenA.
* Tryptamine <=> Indole-3-acetaldehyde. Tryptamine + H2O + Oxygen <=> Indole-3-acetaldehyde + Ammonia + Hydrogen peroxide (R02173, EC 1.4.3.4). Catalysed by monoamine oxidase: QUH67_01465.
* Thymine <=> Thymidine. Thymidine + Orthophosphate <=> Thymine + 2-Deoxy-D-ribose 1-phosphate (R01570, EC 2.4.2.4). Catalysed by thymidine phosphorylase: QUH67_17940.
* dTTP <=> dTMP. dTTP + H2O <=> dTMP + Diphosphate (R11323, EC 3.6.1.9, 3.6.1.-). Catalysed by nucleoside triphosphate diphosphatase: mazG; nucleoside triphosphate pyrophosphatase: QUH67_01150, QUH67_03960.
* Thymidine <=> dTMP. dTMP + H2O <=> Thymidine + Orthophosphate (R01569, EC 3.1.3.5, 3.1.3.89). Catalysed by 5'-nucleotidase: QUH67_09550; 5'/3'-nucleotidase: surE; 5'-nucleotidase: QUH67_08970.
* Pimeloyl-CoA <=> 6-Carboxyhex-2-enoyl-CoA. Pimeloyl-CoA + NAD+ <=> 6-Carboxyhex-2-enoyl-CoA + NADH + H+ (R05311, EC 1.3.1.62). Catalysed by pimeloyl-CoA dehydrogenase large subunit: pimC (QUH67_04330); pimeloyl-CoA dehydrogenase small subunit: pimD (QUH67_04335).
* 3-Hydroxypimeloyl-CoA <=> 3-Oxopimeloyl-CoA. 3-Hydroxypimeloyl-CoA + NAD+ <=> 3-Oxopimeloyl-CoA + NADH + H+ (R05305, EC 1.1.1.35). Catalysed by 3-hydroxyacyl-CoA dehydrogenase / enoyl-CoA hydratase / 3-hydroxybutyryl-CoA epimerase: QUH67_03425, QUH67_28715; 3-hydroxyacyl-CoA dehydrogenase: QUH67_04320.
* (S)-Allantoin <=> (R)(-)-Allantoin (R03925, EC 5.1.99.3). Catalysed by allantoin racemase: QUH67_22360, QUH67_22835, QUH67_33105.
* Allantoate <=> (S)-Ureidoglycine. Allantoate + H2O <=> (S)-Ureidoglycine + Ammonia + CO2 (R02423, EC 3.5.3.9). Catalysed by allantoate deiminase: QUH67_27130.
* Urea-1-carboxylate <=> CO2. Urea-1-carboxylate + H2O <=> 2 CO2 + 2 Ammonia (R00005, EC 3.5.1.54). Catalysed by allophanate hydrolase: atzF (QUH67_25005), atzF (QUH67_33765).
* Urea <=> HCO3-. Urea + 2 H2O <=> HCO3- + 2 Ammonia (R13420, EC 3.5.1.5). Catalysed by urease subunit alpha: ureC (QUH67_04615); urease subunit beta: QUH67_04610; urease subunit gamma: QUH67_04605.
* HCO3- <=> CO2. HCO3- + H+ <=> CO2 + H2O (R10092, EC 4.2.1.1). Catalysed by carbonic anhydrase: QUH67_21300.
* Starch <=> Dextrin. Starch <=> Dextrin + Maltose (R02112, EC 3.2.1.1). Catalysed by maltose alpha-D-glucosyltransferase / alpha-amylase: treS (QUH67_07995).
* Maltodextrin <=> Maltose. Maltodextrin + H2O <=> Maltose (R11262, EC 3.2.1.1). Catalysed by maltose alpha-D-glucosyltransferase / alpha-amylase: treS.
* Maltose <=> D-Glucose. Maltose + H2O <=> 2 D-Glucose (R00028, EC 3.2.1.20). Catalysed by alpha-glucosidase: QUH67_11050.
* Maltose <=> alpha,alpha-Trehalose (R01557, EC 5.4.99.16). Catalysed by maltose alpha-D-glucosyltransferase / alpha-amylase: treS.
* Maltose <=> D-Glucose. Amylose + n D-Glucose <=> n Maltose (R05196, EC 2.4.1.25). Catalysed by 4-alpha-glucanotransferase: malQ.
* 4a-Hydroxytetrahydrobiopterin <=> Dihydrobiopterin. 4a-Hydroxytetrahydrobiopterin <=> Dihydrobiopterin + H2O (R04734, EC 4.2.1.96). Catalysed by 4a-hydroxytetrahydrobiopterin dehydratase: QUH67_01495.
* Naringenin <=> Naringenin 7-O-beta-D-glucoside. Naringenin 7-O-beta-D-glucoside + H2O <=> Naringenin + beta-D-Glucose (R13081, EC 3.2.1.21). Catalysed by beta-glucosidase: QUH67_03675, QUH67_24435.
* Tyramine <=> 4-Hydroxyphenylacetaldehyde. Tyramine + H2O + Oxygen <=> 4-Hydroxyphenylacetaldehyde + Ammonia + Hydrogen peroxide (R02382, EC 1.4.3.21, 1.4.3.4). Catalysed by monoamine oxidase: QUH67_01465; primary-amine oxidase: QUH67_29100.
* 1-Hydroxy-1,2-dihydrolycopene <=> 3,4-Dihydroanhydrorhodovibrin. 1-Hydroxy-1,2-dihydrolycopene + S-Adenosyl-L-methionine <=> 3,4-Dihydroanhydrorhodovibrin + S-Adenosyl-L-homocysteine (R07527, EC 2.1.1.210). Catalysed by demethylspheroidene O-methyltransferase: QUH67_09825.
* 3',4'-Dihydrorhodovibrin <=> 3,4,3',4'-Tetrahydrospirilloxanthin. 3',4'-Dihydrorhodovibrin + S-Adenosyl-L-methionine <=> 3,4,3',4'-Tetrahydrospirilloxanthin + S-Adenosyl-L-homocysteine (R07529, EC 2.1.1.210). Catalysed by demethylspheroidene O-methyltransferase: QUH67_09825.
* 1,3-Diaminopropane <=> 3-Aminopropanal. 1,3-Diaminopropane + Oxygen + H2O <=> 3-Aminopropanal + Ammonia + Hydrogen peroxide (R03139, EC 1.4.3.21). Catalysed by primary-amine oxidase: QUH67_29100.
* (S)-4-Hydroxymandelonitrile <=> Dhurrin. Dhurrin + H2O <=> (S)-4-Hydroxymandelonitrile + beta-D-Glucose (R10035, EC 3.2.1.21). Catalysed by beta-glucosidase: QUH67_03675, QUH67_24435.
* Reduced FMN <=> Dimethylbenzimidazole. Reduced FMN + Oxygen <=> Dimethylbenzimidazole + D-Erythrose 4-phosphate + H2O (R09083, EC 1.13.11.79). Catalysed by 5,6-dimethylbenzimidazole synthase: bluB (QUH67_09160).
* 2-Hydroxyhepta-2,4-dienedioate <=> 2,4-Dihydroxyhept-2-enedioate. 2-Hydroxyhepta-2,4-dienedioate + H2O <=> 2,4-Dihydroxyhept-2-enedioate (R06897, EC 4.2.1.-). Catalysed by 2-oxo-hept-3-ene-1,7-dioate hydratase: hpaH (QUH67_11815), hpaH (QUH67_19320).
* 2-Oxohept-3-enedioate <=> 2,4-Dihydroxyhept-2-enedioate. 2-Oxohept-3-enedioate + H2O <=> 2,4-Dihydroxyhept-2-enedioate (R04132, EC 4.2.1.-). Catalysed by 2-oxo-hept-3-ene-1,7-dioate hydratase: hpaH.
* Formaldehyde <=> S-(Hydroxymethyl)glutathione. Glutathione + Formaldehyde <=> S-(Hydroxymethyl)glutathione (R06982, EC 4.4.1.22). Catalysed by S-(hydroxymethyl)glutathione synthase: gfa (QUH67_13125).
* S-(Hydroxymethyl)glutathione <=> S-Formylglutathione. S-(Hydroxymethyl)glutathione + NAD+ <=> S-Formylglutathione + NADH + H+ (R06983, EC 1.1.1.284). Catalysed by S-(hydroxymethyl)glutathione dehydrogenase / alcohol dehydrogenase: QUH67_13120, QUH67_14475, QUH67_31975.
* S-Formylglutathione <=> Formate. S-Formylglutathione + H2O <=> Formate + Glutathione (R00527, EC 3.1.2.12). Catalysed by S-formylglutathione hydrolase: fghA (QUH67_13085).
* Methyl acetate <=> Acetate. Methyl acetate + H2O <=> Acetate + Methanol (R10705, EC 3.1.1.114). Catalysed by methyl acetate hydrolase: QUH67_00120, QUH67_24395.

The pathway described above: Metabolic pathways - Bradyrhizobium roseum
KEGG pathway bros01100
